546275.3 (emmamglass/ProbioticsAndWomensHealth): Glycolysis / Gluconeogenesis
Organism: Fusobacterium periodonticum ATCC 33693
26 reactions and 26 genes.
The model file names no subsystems; reactions are grouped by the subsystem or pathway that their identifiers have in BiGG, VMH, KEGG or MetaCyc, so a group may be only a fragment of its pathway.
The model names genes by KEGG entries, such as fpd:CTM68_03040. These are probably homologs, not this organism's own genes.

1. 3-PGK (rxn38257_c), EC 2.7.2.3
   3-Phosphoglycerate + ATP <=> 1,3-Bisphospho-D-glycerate + ADP  (cytosol)
   Genes: fpd:CTM68_03040

2. 3-phosphoglyceraldehyde dehydrogenase (rxn38113_c), EC 1.2.1.12, 1.2.1.59
   NAD + Phosphate + Glyceraldehyde3-phosphate <=> NADH + H+ + 1,3-Bisphospho-D-glycerate  (cytosol)
   Genes: fpd:CTM68_03030

3. Phosphoglucomutase (rxn33867_c), EC 5.4.2.2, 5.4.2.5
   Glucose-1-phosphate <=> D-glucose-6-phosphate  (cytosol)
   Genes: stur:STURON_00823 or fpd:CTM68_00790

4. Glucose-6-Phosphate Isomerase (rxn34220_c), EC 5.1.3.15, 5.3.1.9
   D-glucose-6-phosphate <=> beta-D-Glucose 6-phosphate  (cytosol)
   Genes: fpei:C4N17_10825

5. Glucokinase (rxn33404_c), EC 2.7.1.1, 2.7.1.2
   ATP + beta-D-Glucose <=> ADP + H+ + beta-D-Glucose 6-phosphate  (cytosol)
   Genes: myl:C3E77_01360 or fpd:CTM68_09445 or bpw:WESB_1395

6. Glucose-6-Phosphate Isomerase (rxn33486_c), EC 5.3.1.9
   beta-D-Glucose 6-phosphate <=> D-fructose-6-phosphate  (cytosol)
   Genes: fpei:C4N17_10825

7. ATP:alpha-D-glucose 6-phosphotransferase (rxn38359_c), EC 2.7.1.1, 2.7.1.2
   ATP + ALPHA-D-GLUCOSE <=> ADP + H+ + 6-O-phosphonato-alpha-D-glucopyranose  (cytosol)
   Genes: myl:C3E77_01360 or fpd:CTM68_09445 or bpw:WESB_1395

8. Protein-N(pai)-phosphohistidine:sugar N(pai)-phosphotransferase (rxn15363_c), EC 2.7.1.69
   Protein N-pros-phosphohistidine + ALPHA-D-GLUCOSE <=> Protein histidine + 6-O-phosphonato-alpha-D-glucopyranose  (cytosol)
   Genes: fpd:CTM68_07055

9. Protein-N(pai)-phosphohistidine:sugar N(pai)-phosphotransferase (rxn06678_c), EC 2.7.1.69
   Salicin + Protein N-pros-phosphohistidine <=> Salicin-6P + Protein histidine  (cytosol)
   Genes: fpd:CTM68_07055

10. Protein-N(pai)-phosphohistidine:sugar N(pai)-phosphotransferase (rxn06860_c), EC 2.7.1.69
   Ursin + Protein N-pros-phosphohistidine <=> Arbutin-6P + Protein histidine  (cytosol)
   Genes: fpd:CTM68_07055

11. RXN-6182 (rxn38399_c), EC 5.3.1.9
   6-O-phosphonato-alpha-D-glucopyranose <=> 6-O-phosphonato-beta-D-fructofuranose  (cytosol)
   Genes: fpei:C4N17_10825

12. D-fructose 1,6-diphosphatase (rxn30665_c), EC 3.1.3.11
   H2O + 1,6-di-O-phosphonato-beta-D-fructofuranose <=> Phosphate + 6-O-phosphonato-beta-D-fructofuranose  (cytosol)
   Genes: fpd:CTM68_00295 or fpei:C4N17_00760

13. 6-phosphofructokinase (rxn38004_c), EC 2.7.1.11
   ATP + 6-O-phosphonato-beta-D-fructofuranose <=> ADP + H+ + 1,6-di-O-phosphonato-beta-D-fructofuranose  (cytosol)
   Genes: fpd:CTM68_09100

14. 1,6-Diphosphofructose aldolase (rxn38097_c), EC 4.1.2.13
   1,6-di-O-phosphonato-beta-D-fructofuranose <=> Glycerone-phosphate + Glyceraldehyde3-phosphate  (cytosol)
   Genes: fpd:CTM68_08855

15. Triosephosphate Isomerase (rxn33035_c), EC 5.3.1.1
   Glyceraldehyde3-phosphate <=> Glycerone-phosphate  (cytosol)
   Genes: fpd:CTM68_04170

16. Itp:Oxaloacetate Carboxy-Lyase (Adding Itp; Phosphoenolpyruvate-Forming) (rxn00519_c), EC 4.1.1.32
   ITP + Oxaloacetate => IDP + CO2 + Phosphoenolpyruvate  (cytosol)
   Genes: tbz:BK011_03200

17. Gtp:Oxaloacetate Carboxy-Lyase (Adding Gtp;Phosphoenolpyruvate-Forming) (rxn00305_c), EC 4.1.1.32
   Oxaloacetate + GTP <=> CO2 + GDP + Phosphoenolpyruvate  (cytosol)
   Genes: tbz:BK011_03200

18. 14-3-2-protein (rxn37953_c), EC 4.2.1.11
   2-Phospho-D-glycerate <=> H2O + Phosphoenolpyruvate  (cytosol)
   Genes: fpd:CTM68_05090

19. ATP:oxaloacetate carboxy-lyase (transphosphorylating) (rxn35519_c), EC 4.1.1.49
   ATP + Oxaloacetate <=> ADP + CO2 + Phosphoenolpyruvate  (cytosol)
   Genes: fpd:CTM68_10150

20. ATP:pyruvate 2-O-phosphotransferase (rxn35242_c), EC 2.7.1.40
   ADP + Phosphoenolpyruvate + H+ <=> ATP + Pyruvate  (cytosol)
   Genes: fhw:RN87_03280

21. pyruvate dehydrogenase E1 component alpha subunit (rxn31361_c), EC 1.2.4.1, 2.2.1.6, 4.1.1.1
   Pyruvate + TPP + H+ => CO2 + 2-Hydroxyethyl-ThPP  (cytosol)
   Genes: fhw:RN87_01990 or fhw:RN87_01985

22. pyruvate synthase (rxn35453_c), EC 1.2.7.-, 1.2.7.1
   CoA + Pyruvate + 2 Oxidizedferredoxin <=> CO2 + Acetyl-CoA + H+ + 2 Reducedferredoxin  (cytosol)
   Genes: fpei:C4N17_01875 or fpd:CTM68_01280

23. (S)-Lactate:NAD+ oxidoreductase (rxn34240_c), EC 1.1.1.27
   L-Lactate + NAD <=> NADH + Pyruvate + H+  (cytosol)
   Genes: fne:FSDG_00831

24. Aldose 1-epimerase (rxn34185_c), EC 5.1.3.3
   D-Glucose <=> beta-D-Glucose  (cytosol)
   Genes: fpd:CTM68_07335

25. 2-Phospho-D-glycerate 2,3-phosphomutase (rxn35234_c), EC 5.4.2.1, 5.4.2.11, 5.4.2.12
   3-Phosphoglycerate <=> 2-Phospho-D-glycerate  (cytosol)
   Genes: fpei:C4N17_03230

26. Aldehyde Dehydrogenase, Putative (Aldh) (rxn31362_c), EC 1.2.1.3, 1.2.1.5
   H2O + NAD + Acetaldehyde <=> NADH + Acetate + 2 H+  (cytosol)
   Genes: fpei:C4N17_12150